One subsystem of SRR9222184.asm1 (Gibbons-Lab/2021_microbiome_course_data), a genome-scale metabolic model of an organism or community that the file does not name: 4 reactions and 4 genes.
The model file names no subsystems; reactions are grouped by the subsystem or pathway that their identifiers have in BiGG, VMH, KEGG or MetaCyc, so a group may be only a fragment of its pathway.

1. Malic enzyme (NAD), EC 1.1.1.38, 1.1.1.39
   L-Malate + NAD+ => CO2 + NADH + Pyruvate  (cytosol)
   Genes: k79_50_77

2. Malic enzyme (NADP), EC 1.1.1.40
   L-Malate + NADP+ => CO2 + NADPH + Pyruvate  (cytosol)
   Genes: k79_50_77

3. Inorganic diphosphatase, EC 3.6.1.1
   H2O + Diphosphate => H+ + 2 Phosphate  (cytosol)
   Genes: k79_12_38 or k79_38_47 or k79_55_41

4. Inorganic triphosphatase, EC 3.6.1.25
   H2O + Inorganic triphosphate => H+ + Phosphate + Diphosphate  (cytosol)
   Genes: k79_38_47 or k79_55_41

Genes: k79_50_77, k79_12_38, k79_38_47, k79_55_41

Subsystem: Anaplerotic Reactions